One subsystem of Path2Models BMID000000140269, a genome-scale metabolic model of Pongo abelii: 23 reactions and 30 genes.
The model assigns no subsystems; reactions are grouped by the KEGG pathway of their KEGG reaction, so a group may be only a fragment of its pathway. Arrows are two-way because the pipeline did not curate directions.

- H(+) + uracil + NADPH <=> NADP(+) + 5,6-dihydrouracil in the intracellular. 5,6-Dihydrouracil:NADP+ oxidoreductase (EC 1.3.1.1, 1.3.1.2), encoded by DPYD.
- H2O + 5,6-dihydrouracil <=> H(+) + N-carbamoyl-beta-alaninate in the intracellular. 5,6-Dihydrouracil amidohydrolase (EC 3.5.2.2), encoded by DPYS.
- 2 H(+) + H2O + N-carbamoyl-beta-alaninate <=> CO(2) + beta-alanine zwitterion + NH4(+) in the intracellular. N-Carbamoyl-beta-alanine amidohydrolase (EC 3.5.1.6), encoded by UPB1.
- carnosine zwitterion + H2O <=> L-histidine zwitterion + beta-alanine zwitterion in the intracellular. Nalpha-(beta-alanyl)-L-histidine hydrolase (EC 3.4.13.18, 3.4.13.20, 3.4.13.3), encoded by CNDP2 or CNDP1.
- H(+) + diphosphate(3-) + AMP + carnosine zwitterion <=> L-histidine zwitterion + beta-alanine zwitterion + ATP in the intracellular. L-histidine:beta-alanine ligase (AMP-forming) (EC 6.3.2.11), encoded by CARNS1.
- H(+) + diphosphate(3-) + AMP + anserine zwitterion <=> beta-alanine zwitterion + ATP + N(pros)-methyl-L-histidine in the intracellular. N(pai)-methyl-L-histidine:beta-alanine ligase (AMP-forming) (EC 3.4.13.20, 6.3.2.11), encoded by CARNS1.
- H2O + anserine zwitterion <=> beta-alanine zwitterion + N(pros)-methyl-L-histidine in the intracellular. beta-Alanyl-N(pai)-methyl-L-histidine hydrolase (EC 3.4.13.20, 3.4.13.5), encoded by CNDP1.
- 3-oxopropanoate + L-glutamate <=> beta-alanine zwitterion + 2-oxoglutarate in the intracellular. beta-alanine:2-oxoglutarate aminotransferase (EC 2.6.1.19, 2.6.1.55), encoded by ABAT.
- H(+) + diphosphate(3-) + AMP + beta-Alanyl-L-arginine <=> beta-alanine zwitterion + ATP + L-argininium(1+) in the intracellular. L-arginine:beta-alanine ligase (AMP-forming) (EC 6.3.2.11), encoded by CARNS1.
- H(+) + L-aspartate(1-) <=> CO(2) + beta-alanine zwitterion in the intracellular. L-aspartate 1-carboxy-lyase (beta-alanine-forming) (EC 4.1.1.11, 4.1.1.15), encoded by GAD1 or GAD2.
- H2O + 3-ammoniopropanal + NAD(+) <=> 2 H(+) + NADH(2-) + beta-alanine zwitterion in the intracellular. 3-aminopropanal:NAD+ oxidoreductase (EC 1.2.1.-, 1.2.1.19, 1.2.1.3, 1.2.1.5, 1.2.1.8), encoded by ALDH3A2 or ALDH2 or ALDH9A1 or LOC100174654 or ALDH7A1 or ALDH3A1 or ALDH3B1 or ALDH1A3.
- H(+) + diphosphate(3-) + AMP + beta-Alanyl-L-lysine <=> beta-alanine zwitterion + ATP + L-lysinium(1+) in the intracellular. L-lysine:beta-alanine ligase (AMP-forming) (EC 6.3.2.11), encoded by CARNS1.
- 3-oxopropanoate + L-alanine zwitterion <=> beta-alanine zwitterion + pyruvate in the intracellular. L-Alanine:3-oxopropanoate aminotransferase (EC 2.6.1.18), encoded by ABAT.
- H2O + 4-ammoniobutanal + NAD(+) <=> 2 H(+) + NADH(2-) + 4-aminobutanoate in the intracellular. 4-aminobutanal:NAD+ 1-oxidoreductase (EC 1.2.1.-, 1.2.1.19, 1.2.1.3), encoded by ALDH3A2 or ALDH2 or ALDH9A1 or LOC100174654 or ALDH7A1.
- CoA + 3-oxopropanoate + NAD(+) <=> NADH(2-) + CO(2) + acetyl-CoA(4-) in the intracellular. 3-Oxopropanoate:NAD+ oxidoreductase (decarboxylating, CoA-acetylating) (EC 1.2.1.-, 1.2.1.18, 1.2.1.27), encoded by ALDH6A1.
- H(+) + malonyl-CoA(5-) <=> CO(2) + acetyl-CoA(4-) in the intracellular. malonyl-CoA carboxy-lyase (acetyl-CoA-forming) (EC 4.1.1.9), encoded by MLYCD.
- CO(2) + acetyl-CoA(4-) + NADPH <=> CoA + 3-oxopropanoate + NADP(+) in the intracellular. 3-Oxopropanoate:NADP+ oxidoreductase (decarboxylating, CoA-acetylating) (EC 1.2.1.-, 1.2.1.18), encoded by ALDH6A1.
- H(+) + NADH(2-) + uracil <=> 5,6-dihydrouracil + NAD(+) in the intracellular. 5,6-Dihydrouracil:NAD+ oxidoreductase (EC 1.3.1.1), encoded by DPYD.
- H2O + propane-1,3-diamine + dioxygen <=> NH4(+) + hydrogen peroxide + 3-ammoniopropanal in the intracellular. primary-amine oxidase (EC 1.4.3.21, 1.4.3.22, 1.4.3.6), encoded by AOC3 or LOC100445915 or AOC2.
- H(+) + 5'-S-methyl-5'-thioadenosine + spermine(4+) <=> spermidine(3+) + S-adenosylmethioninaminium in the intracellular. S-adenosylmethioninamine:spermidine 3-aminopropyltransferase (EC 2.5.1.16, 2.5.1.22), encoded by LOC100447565 or SMS or SRM.
- H(+) + propionyl-CoA(4-) + FAD <=> H(+) + FADH2 + acryloyl-CoA(4-) in the intracellular. Propanoyl-CoA:(acceptor) 2,3-oxidoreductase (EC 1.3.8.7, 1.3.99.3), encoded by ACADM.
- H2O + acryloyl-CoA(4-) <=> 3-hydroxypropanoyl-CoA(4-) in the intracellular. 3-Hydroxypropionyl-CoA hydro-lyase (EC 4.2.1.116, 4.2.1.17), encoded by HADHA or ECHS1 or EHHADH.
- H(+) + CoA + 3-hydroxypropanoate <=> 3-hydroxypropanoyl-CoA(4-) + H2O in the intracellular. R03158 (EC 3.1.2.4), encoded by HIBCH.

Subsystem: beta-Alanine metabolism